One subsystem of O_786 (SysBioChalmers/EnzymeConstrained_humanModels), a genome-scale metabolic model of Homo sapiens: 25 reactions and 29 genes.

1. HMR_0712, EC 1.1.1.42
   isocitrate + NADP+ → AKG + CO2 + NADPH  (peroxisome)
   Genes: IDH1 or IDH2
   Evidence: PMID 15173171, 10521434

2. HMR_3992, EC 1.6.2.2
   2 ferricytochrome B5 + NADH ⇌ 2 ferrocytochrome B5 + H+ + NAD+  (cytosol)
   Genes: CYB5R4 or CYB5R3 or CYB5R1 or CYB5R5
   Evidence: PMID 2500149, 6841358, 7294831, 8143727

3. HMR_4263, EC 3.6.1.22
   H2O + NAD+ → AMP + 2 H+ + nicotinamide D-ribonucleotide  (cytosol)
   Genes: NUDT12

4. HMR_4262, EC 2.4.2.12
   nicotinamide D-ribonucleotide + PPi ⇌ H+ + nicotinamide + PRPP  (cytosol)
   Genes: NAMPT
   Evidence: PMID 12555668, 1443581, 14612543, 4344987, 6176238

5. HMR_7676, EC 2.1.1.1
   nicotinamide + SAM → 1-methylnicotinamide + SAH  (cytosol)
   Genes: NNMT

6. HMR_8791, EC 2.4.2.1
   H+ + nicotinamide + ribose-1-phosphate ⇌ nicotinamide ribonucleoside + Pi  (cytosol)
   Genes: PNP

7. HMR_4265, EC 2.7.1.22
   ATP + nicotinamide ribonucleoside → ADP + H+ + nicotinamide D-ribonucleotide  (cytosol)
   Genes: NMRK1

8. HMR_4264, EC 3.1.3.5
   H2O + nicotinamide D-ribonucleotide → nicotinamide ribonucleoside + Pi  (cytosol)
   Genes: NT5C2 or NT5C3A or NT5C or NT5E or NT5C3B or NT5M

9. HMR_4251, EC 2.4.2.19
   2 H+ + PRPP + quinolinate → CO2 + nicotinate ribonucleotide + PPi  (cytosol)
   Genes: QPRT
   Evidence: PMID 17868694

10. HMR_4252, EC 3.1.3.5
   H2O + nicotinate ribonucleotide → nicotinate D-ribonucleoside + Pi  (cytosol)
   Genes: NT5C2 or NT5C3A or NT5C or NT5E or NT5C3B or RBAK or NT5M
   Evidence: PMID 11690631, 17405878, 6284244, 7999131

11. HMR_4253
   ATP + nicotinate D-ribonucleoside → ADP + H+ + nicotinate ribonucleotide  (cytosol)
   Genes: NMRK1

12. HMR_4254, EC 2.4.2.11
   H+ + nicotinate + PRPP ⇌ nicotinate ribonucleotide + PPi  (cytosol)
   Genes: NAPRT
   Evidence: PMID 17604275

13. HMR_4257, EC 2.7.7.1, 2.7.7.18
   ATP + H+ + nicotinate ribonucleotide ⇌ deamido-NAD + PPi  (cytosol)
   Genes: NMNAT1

14. HMR_4255, EC 3.6.1.22, 3.6.1.9
   deamido-NAD + H2O → AMP + 2 H+ + nicotinate ribonucleotide  (cytosol)
   Genes: NUDT12 or ENPP1
   Evidence: PMID 11579996, 11946484

15. HMR_4260, EC 6.3.5.1
   ATP + deamido-NAD + glutamine + H2O → AMP + glutamate + H+ + NAD+ + PPi  (cytosol)
   Genes: NADSYN1
   Evidence: PMID 11947665, 12547821, 2107886

16. HMR_4261, EC 6.3.5.1
   ATP + deamido-NAD + NH3 → AMP + NAD+ + PPi  (cytosol)
   Genes: NADSYN1

17. HMR_4662, EC 2.4.2.1
   nicotinate D-ribonucleoside + Pi → H+ + nicotinate + ribose-1-phosphate  (cytosol)
   Genes: PNP
   Evidence: PMID 2301, 37803

18. HMR_4267, EC 2.7.7.1
   ATP + H+ + nicotinamide D-ribonucleotide → NAD+ + PPi  (mitochondria)
   Genes: NMNAT1

19. HMR_4269, EC 2.7.1.23
   ATP + NAD+ → ADP + H+ + NADP+  (cytosol)
   Genes: NADK or NADK2
   Evidence: PMID 11594753

20. HMR_4270, EC 3.1.3.2
   H2O + NADP+ → NAD+ + Pi  (cytosol)
   Genes: ACP1 or PXYLP1 or ACP6

21. HMR_4276, EC 2.7.7.1
   ATP + H+ + nicotinate ribonucleotide ⇌ deamido-NAD + PPi  (nucleus)
   Genes: NMNAT1

22. HMR_4278, EC 6.3.5.1
   ATP + deamido-NAD + NH3 → AMP + NAD+ + PPi  (nucleus)
   Genes: NADSYN1

23. HMR_7623, EC 2.4.2.31
   [protein]-L-arginine + NAD+ → [protein]-omega-N-(ADP-D-ribosyl)-L-arginine + H+ + nicotinamide  (cytosol)
   Genes: SIRT6

24. HMR_7625, EC 2.4.2.31
   [protein]-L-arginine + H2O + NAD+ → [protein] + H+ + N(omega)-(ADP-D-ribosyl)-L-arginine + nicotinamide  (cytosol)
   Genes: SIRT6

25. HMR_8790, EC 2.7.7.1
   ATP + H+ + nicotinamide D-ribonucleotide → NAD+ + PPi  (nucleus)
   Genes: NMNAT1

Genes: IDH1, IDH2, CYB5R4, CYB5R3, CYB5R1, CYB5R5, QPRT, NT5C2, NT5C3A, NT5C, NT5E, NT5C3B, RBAK, NT5M, NMRK1, NAPRT, NUDT12, ENPP1, NMNAT1, NADSYN1, NAMPT, NADK, NADK2, ACP1, PXYLP1, ACP6, PNP, SIRT6, NNMT

Subsystem: Nicotinate and nicotinamide metabolism